iECH74115_1262 (pascalaldo/bigg_models_data): Murein Biosynthesis
Organism: an organism or community that the file does not name
15 reactions and 10 genes.
The model file names no subsystems; reactions are grouped by the subsystem or pathway that their identifiers have in BiGG, VMH, KEGG or MetaCyc, so a group may be only a fragment of its pathway.

reaction | equation | compartment | EC | gene rule | PMID
murein polymerizing transglycosylase | 2 Undecaprenyl-diphospho-N-acetylmuramoyl-(N-acetylglucosamine)-L-ala-D-glu-meso-2,6-diaminopimeloyl-D-ala-D-ala [cytosol] → 2 H+ [cytosol] + two linked disacharide pentapeptide murein units (uncrosslinked, middle of chain) [periplasm] + 2 Undecaprenyl diphosphate [cytosol] | several | - | (ECH74115_4701 and ECH74115_1448) or (ECH74115_0158 and ECH74115_1448) or (ECH74115_1448 and ECH74115_3748) | -
murein crosslinking transpeptidase 1A:(A2pm->D-ala) (periplasm) | two linked disacharide pentapeptide murein units (uncrosslinked, middle of chain) → D-Alanine + two disacharide linked murein units, pentapeptide crosslinked tetrapeptide (A2pm->D-ala) (middle of chain) | periplasm | - | ECH74115_0092 or ECH74115_0724 or ECH74115_0158 or ECH74115_4701 | -
murein D,D-carboxypeptidase (murein5px4p) (periplasm) | H2O + two disacharide linked murein units, pentapeptide crosslinked tetrapeptide (A2pm->D-ala) (middle of chain) → D-Alanine + two disacharide linked murein units, tetrapeptide corsslinked tetrapeptide (A2pm->D-ala) (middle of chain) | periplasm | 3.4.16.4 | ECH74115_0720 or ECH74115_4504 or ECH74115_0992 or ECH74115_2866 | -
murein L,D-carboxypeptidase (murein5px4p) (periplasm) | H2O + two disacharide linked murein units, pentapeptide crosslinked tetrapeptide (A2pm->D-ala) (middle of chain) → D-Alanyl-D-alanine + two disacharide linked murein units, tripeptide crosslinked tetrapeptide (A2pm->D-ala) (middle of chain) | periplasm | 3.4.17.13 | - | -
murein crosslinking transpeptidase 1B:(A2pm->A2pm) (periplasm) | two linked disacharide pentapeptide murein units (uncrosslinked, middle of chain) → D-Alanyl-D-alanine + two disacharide linked murein units, pentapeptide corsslinked tripeptide (A2pm->A2pm) (middle of chain) | periplasm | - | ECH74115_0158 or ECH74115_4701 | -
murein L,D-carboxypeptidase (murein5px3p) (periplasm) | H2O + two disacharide linked murein units, pentapeptide corsslinked tripeptide (A2pm->A2pm) (middle of chain) → D-Alanyl-D-alanine + two disacharide linked murein units, tripeptide crosslinked tripeptide (A2pm->A2pm) (middle of chain) | periplasm | 3.4.17.13 | - | -
murein D,D-carboxypeptidase (murein5p5p) (periplasm) | H2O + two linked disacharide pentapeptide murein units (uncrosslinked, middle of chain) → D-Alanine + two linked disacharide pentapeptide and tetrapeptide murein units (uncrosslinked, middle of chain) | periplasm | 3.4.16.4 | ECH74115_0720 or ECH74115_4504 or ECH74115_0992 or ECH74115_2866 | -
murein D,D-carboxypeptidase (murein5p4p) (periplasm) | H2O + two linked disacharide pentapeptide and tetrapeptide murein units (uncrosslinked, middle of chain) → D-Alanine + two linked disacharide tetrapeptide murein units (uncrosslinked, middle of chain) | periplasm | 3.4.16.4 | ECH74115_0720 or ECH74115_4504 or ECH74115_0992 or ECH74115_2866 | -
murein L,D-carboxypeptidase (murein4p4p) (periplasm) | H2O + two linked disacharide tetrapeptide murein units (uncrosslinked, middle of chain) → D-Alanine + two linked disacharide tetrapeptide and tripeptide murein units (uncrosslinked, middle of chain) | periplasm | 3.4.17.13 | - | -
murein L,D-carboxypeptidase (murein4p3p) (periplasm) | H2O + two linked disacharide tetrapeptide and tripeptide murein units (uncrosslinked, middle of chain) → D-Alanine + two linked disacharide tripeptide murein units (uncrosslinked, middle of chain) | periplasm | 3.4.17.13 | - | -
murein L,D-carboxypeptidase (murein5p5p) (periplasm) | H2O + two linked disacharide pentapeptide murein units (uncrosslinked, middle of chain) → D-Alanyl-D-alanine + two linked disacharide pentapeptide and tripeptide murein units (uncrosslinked, middle of chain) | periplasm | 3.4.17.13 | - | -
murein D,D-carboxypeptidase (murein5p3p) (periplasm) | H2O + two linked disacharide pentapeptide and tripeptide murein units (uncrosslinked, middle of chain) → D-Alanine + two linked disacharide tetrapeptide and tripeptide murein units (uncrosslinked, middle of chain) | periplasm | 3.4.16.4 | ECH74115_0720 or ECH74115_4504 or ECH74115_0992 or ECH74115_2866 | -
murein polymerizing transglycosylase 2 (three linked units) | two linked disacharide pentapeptide murein units (uncrosslinked, middle of chain) [periplasm] + Undecaprenyl-diphospho-N-acetylmuramoyl-(N-acetylglucosamine)-L-ala-D-glu-meso-2,6-diaminopimeloyl-D-ala-D-ala [cytosol] → H+ [cytosol] + three linked disacharide pentapeptide murein units (uncrosslinked, middle of chain) [periplasm] + Undecaprenyl diphosphate [cytosol] | several | - | (ECH74115_4701 and ECH74115_1448) or (ECH74115_0158 and ECH74115_1448) or (ECH74115_1448 and ECH74115_3748) | -
murein crosslinking transpeptidase 1A:(A2pm->D-ala) (periplasm) | three linked disacharide pentapeptide murein units (uncrosslinked, middle of chain) → 2 D-Alanine + three disacharide linked murein units (pentapeptide crosslinked tetrapeptide (A2pm->D-ala) tetrapeptide corsslinked tetrapeptide (A2pm->D-ala)) (middle of chain) | periplasm | - | ECH74115_0092 or ECH74115_0724 or ECH74115_4701 or ECH74115_0158 | -
murein D,D-carboxypeptidase (murein5px4px4p) (periplasm) | H2O + three disacharide linked murein units (pentapeptide crosslinked tetrapeptide (A2pm->D-ala) tetrapeptide corsslinked tetrapeptide (A2pm->D-ala)) (middle of chain) → D-Alanine + three disacharide linked murein units (tetrapeptide crosslinked tetrapeptide (A2pm->D-ala) & tetrapeptide corsslinked tetrapeptide (A2pm->D-ala)) (middle of chain) | periplasm | 3.4.16.4 | ECH74115_0720 or ECH74115_4504 or ECH74115_0992 or ECH74115_2866 | -

Genes: ECH74115_0092, ECH74115_0724, ECH74115_0158, ECH74115_4701, ECH74115_0720, ECH74115_4504, ECH74115_0992, ECH74115_2866, ECH74115_1448, ECH74115_3748